Sulfur metabolism in Rickettsia felis (strain ATCC VR-1525 / URRWXCal2)
Subsystem of Path2Models BMID000000141066, a genome-scale metabolic model of Rickettsia felis (strain ATCC VR-1525 / URRWXCal2). It holds 2 reactions and 1 gene.
The model assigns no subsystems; reactions are grouped by the KEGG pathway of their KEGG reaction, so a group may be only a fragment of its pathway. Arrows are two-way because the pipeline did not curate directions.

- H2O + 3'-phosphoadenosine-5'-phosphosulfate <-> adenosine 5'-phosphosulfate + phosphate in the intracellular. 3'-Phospho-5'-adenylyl sulfate 3'-phosphohydrolase (EC 3.1.3.7), encoded by RF_0482.
- H(+) + 3'-phosphoadenosine-5'-phosphosulfate + ADP <-> adenosine 5'-phosphosulfate + ATP in the intracellular. ATP:adenylylsulfate 3'-phosphotransferase (EC 2.7.1.25), encoded by RF_0482.